Glyoxylate and dicarboxylate metabolism in Companilactobacillus paralimentarius
Subsystem of Lactobacillus paralimentarius DSM 13961 = JCM 10707 (Tjmoutinho/Lactobacillus), a genome-scale metabolic model of Companilactobacillus paralimentarius. It holds 7 reactions and 5 genes.
The model file names no subsystems; reactions are grouped by the subsystem or pathway that their identifiers have in BiGG, VMH, KEGG or MetaCyc, so a group may be only a fragment of its pathway.

1. (R)-Glycerate:NAD+ oxidoreductase, EC 1.1.1.60
   NAD + Glycerate <-> NADH + H+ + Tartronate semialdehyde  (cytosol)
   Genes: 1423765_._3_._peg_._1387 or 1423765_._3_._peg_._1387

2. (R)-Glycerate:NADP+ oxidoreductase, EC 1.1.1.60
   NADP + Glycerate <-> NADPH + H+ + Tartronate semialdehyde  (cytosol)
   Genes: 1423765_._3_._peg_._1387 or 1423765_._3_._peg_._1387

3. glycine synthase, EC 1.4.4.2, 1.8.1.4, 2.1.2.10
   NAD + Glycine + Tetrahydrofolate <-> NADH + CO2 + NH3 + 5-10-Methylenetetrahydrofolate  (cytosol)
   Genes: 1423765_._3_._peg_._130

4. 2-Phosphoglycolate phosphohydrolase, EC 3.1.3.18
   H2O + 2-Phosphoglycolate -> Phosphate + Glycolate  (cytosol)
   Genes: 1423765_._3_._peg_._1364

5. Glycolate:NADP+ oxidoreductase, EC 1.1.1.26, 1.1.1.79
   NADP + Glycolate <-> NADPH + Glyoxalate + H+  (cytosol)
   Genes: 1423765_._3_._peg_._2483 and 1423765_._3_._peg_._2483

6. Glycolate:NAD+ oxidoreductase, EC 1.1.1.26, 1.1.1.29, 1.1.99.14
   NAD + Glycolate <-> NADH + Glyoxalate + H+  (cytosol)
   Genes: (1423765_._3_._peg_._2483 and 1423765_._3_._peg_._2483) or 1423765_._3_._peg_._2483

7. hydroxypyruvate carboxy-lyase (glycolaldehyde-forming), EC 4.1.1.40
   H+ + Hydroxypyruvate <-> CO2 + Glycolaldehyde  (cytosol)
   Genes: 1423765_._3_._peg_._2302

Genes: 1423765_._3_._peg_._1387, 1423765_._3_._peg_._2483, 1423765_._3_._peg_._130, 1423765_._3_._peg_._1364, 1423765_._3_._peg_._2302